One subsystem of blankName (saracardoso/Metabolic_Models), a genome-scale metabolic model of Homo sapiens: 73 reactions and 75 genes.

reaction | equation | compartment | EC | gene rule | PMID
MAR04030 | ADP + CTP <=> ATP + CDP | mitochondria | 2.7.4.6 | NME1-NME2 or NME3 or NME4 or NME5 or NME7 or NME6 or NME1 or NME2 | 132087
MAR04670 | ADP + dCTP => ATP + dCDP | cytosol | 2.7.4.6 | NME1-NME2 or NME3 or NME4 or NME5 or NME7 or NME6 or NME1 or NME2 | 11768308, 2546816, 2832402 Closed in the default model.
MAR04512 | ADP + dCDP <=> ATP + dCMP | cytosol | 2.7.4.14 | CMPK1 | 10462544, 11912132
MAR04510 | dCMP + H2O => deoxycytidine + Pi | cytosol | 3.1.3.5 | ACP3 or NT5C2 or NT5C1A or NT5C3A or NT5C or NT5E or NT5C3B or RBAK or NT5C1B or NT5M or NT5C1B-RDH14 | 11690631, 17405878, 6284244, 7999131 Closed in the default model.
MAR04513 | ATP + deoxycytidine => ADP + dCMP + H+ | cytosol | 2.7.1.74 | DCK | 12036920, 1657002, 213049, 8399394, 9342341, 9593124
MAR04514 | deoxycytidine + H2O => deoxyuridine + NH3 | cytosol | 3.5.4.14 | AICDA or CDA | - Closed in the default model.
MAR06623 | deoxyuridine + dGTP => dGDP + dUMP + H+ | cytosol | 2.7.1.21 | TK1 | 11812127
MAR04642 | dUMP + H2O => deoxyuridine + Pi | cytosol | 3.1.3.- | NT5C or NT5M | - Closed in the default model.
MAR04644 | 5,10-methylene-THF + dUMP => dihydrofolate + dTMP | cytosol | 2.1.1.45 | TYMS | 15375535, 15992031, 34155, 3567221, 8621617 Closed in the default model.
MAR04056 | dTMP + H2O => Pi + thymidine | cytosol | 3.1.3.5, 3.1.3.35 | ACP3 or NT5C2 or NT5C1A or NT5C3A or NT5C or NT5E or NT5C3B or RBAK or NT5C1B or NT5M or NT5C1B-RDH14 | 14235544, 15262124, 15990964 Closed in the default model.
MAR04485 | 2-deoxy-D-ribose-1-phosphate + thymine <=> Pi + thymidine | cytosol | 2.4.2.1, 2.4.2.4 | TYMP or PNP | 15262124, 15990964
MAR04637 | ADP + dTDP <=> ATP + dTMP | cytosol | 2.7.4.12, 2.7.4.9 | DTYMK | 8845311
MAR04675 | ATP + dUDP => ADP + dUTP | mitochondria | 2.7.4.6 | NME1-NME2 or NME3 or NME4 or NME5 or NME7 or NME6 or NME1 or NME2 | 132087 Closed in the default model.
MAR04643 | dUTP + H2O => dUMP + H+ + PPi | mitochondria | 3.6.1.23, 3.6.1.19 | ITPA or DUT | 8631816
MAR06621 | dUTP + H2O + oxidized thioredoxin <=> thioredoxin + UTP | mitochondria | 1.17.4.1 | (RRM2B and TXN2 and RRM1 and RRM2) or (RRM2B and TXN and RRM1 and RRM2) | 6997299, 8483833
Ribonucleoside-Diphosphate Reductase | thioredoxin + UTP => dUTP + H2O + oxidized thioredoxin | mitochondria | 1.17.4.1 | - | 6997299, 8483833 Closed in the default model.
MAR06615 | dADP + dTTP => dATP + dTDP | mitochondria | 2.7.4.6 | NME1-NME2 or NME3 or NME4 or NME5 or NME7 or NME6 or NME1 or NME2 | 3026468 Closed in the default model.
MAR06612 | dADP + dTDP <=> dATP + dTMP | mitochondria | 2.7.4.9 | DTYMK | 8024690
MAR04484 | dTMP + H2O => Pi + thymidine | mitochondria | 3.1.3.5, 3.1.3.35 | ACP3 or NT5C2 or NT5C1A or NT5C3A or NT5C or NT5E or NT5C3B or RBAK or NT5C1B or NT5M or NT5C1B-RDH14 | 14235544, 15262124, 15990964 Closed in the default model.
DTMP Kinase in Mitochondria | ATP + dTMP => ADP + dTDP | mitochondria | - | DTYMK | 17403938 Closed in the default model.
MAR06616 | dADP + dTTP => dATP + dTDP | nucleus | 2.7.4.6 | NME1-NME2 or NME3 or NME4 or NME5 or NME7 or NME6 or NME1 or NME2 | 3026468 Closed in the default model.
MAR03793 | 2-methyl-3-oxopropanoate + alanine => D-3-amino-isobutanoate + pyruvate | mitochondria | 2.6.1.40 | AGXT2 | 5773299 Closed in the default model.
MAR03931 | H+ + NADPH + oxidized thioredoxin => NADP+ + thioredoxin | cytosol | 1.8.1.9 | TXNRD2 or TXNRD3 or TXNRD1 | 10462449, 11060283, 15110392
MAR04008 | ADP + UDP <=> ATP + UMP | cytosol | 2.7.4.14, 2.7.4.4 | CMPK1 | 10462544, 11912132, 132087, 7581800, 8867780
MAR03970 | H2O + UMP => Pi + uridine | cytosol | 3.1.3.5 | NT5C2 or NT5C1A or NT5C3A or NT5C or NT5E or NT5C3B or NT5C1B or NT5M or NT5C1B-RDH14 | - Closed in the default model.
MAR03969 | ITP + uridine => H+ + IDP + UMP | cytosol | 2.7.1.48 | UCK1 or UCK2 | - Closed in the default model.
MAR04579 | Pi + uridine <=> ribose-1-phosphate + uracil | cytosol | 2.4.2.3 | UPP2 or UPP1 | 8339277
MAR04343 | PRPP + uracil => PPi + UMP | cytosol | 2.4.2.9 | UPRT | -
MAR04345 | 5,6-Dihydrouracil + NADP+ <=> H+ + NADPH + uracil | cytosol | 1.3.1.2 | DPYD | 15450176, 8429016
MAR05299 | ATP + uridine => ADP + H+ + UMP | cytosol | 2.7.1.48 | UCK1 or UCK2 or UCKL1 | 11306702, 9923963 Closed in the default model.
MAR05352 | dUTP + uridine => dUDP + H+ + UMP | cytosol | 2.7.1.48 | UCK1 or UCK2 or UCKL1 | 11306702, 11494055, 64250, 9923963 Closed in the default model.
MAR04673 | ADP + dUTP <=> ATP + dUDP | cytosol | 2.7.4.6 | NME1-NME2 or NME3 or NME4 or NME5 or NME7 or NME6 or NME1 or NME2 | 132087
MAR04034 | 2 ATP + glutamine + H2O + HCO3- => 2 ADP + carbamoyl-phosphate + glutamate + 2 H+ + Pi | cytosol | 6.3.5.5 | CAD | 2472341, 29209, 8089153 Closed in the default model.
MAR04050 | H+ + N-carbamoyl-L-aspartate + Pi <=> aspartate + carbamoyl-phosphate | cytosol | 2.1.3.2 | CAD | 13319326, 29209
MAR04036 | H+ + orotidine-5-phosphate => CO2 + UMP | cytosol | 4.1.1.23 | UMPS | 856170, 8631878, 9042911 Closed in the default model.
MAR04059 | H2O + UDP => H+ + Pi + UMP | endoplasmic reticulum | 3.6.1.5, 3.6.1.6 | ENTPD2 or ENTPD1 or ENTPD3 or CANT1 or ENTPD5 or ENTPD8 or ENTPD4 or ENTPD6 | 10858452
MAR04060 | H2O + UDP => H+ + Pi + UMP | extracellular | 3.6.1.5, 3.6.1.6 | ENTPD2 or ENTPD1 or ENTPD3 or CANT1 or ENTPD5 or ENTPD8 or ENTPD4 or ENTPD6 | 10858452 Closed in the default model.
MAR04127 | H2O + UDP-glucose => glucose-1-phosphate + 2 H+ + UMP | cytosol | 3.6.1.8, 3.6.1.9, 3.6.1.45 | ENPP3 or NUDT14 or ENPP1 | 11579996, 11946484, 12429023, 12846830, 1315502, 2822037, 2848456, 3001038, 4403504, 7532398, 7860751, 8001561 Closed in the default model.
MAR04177 | CMP + H2O => cytidine + Pi | cytosol | 3.1.3.5 | ACP3 or NT5C2 or NT5C1A or NT5C3A or NT5C or NT5E or NT5C3B or RBAK or NT5C1B or NT5M or NT5C1B-RDH14 | 7479738 Closed in the default model.
MAR04182 | cytidine + GTP => CMP + GDP + H+ | cytosol | 2.7.1.- | FAM20B or FN3KRP or NOL9 or FN3K or FGGY | - Closed in the default model.
MAR04580 | cytidine + H2O => NH3 + uridine | cytosol | 3.5.4.5 | AICDA or CDA or APOBEC4 | 17066440, 17560270, 17640070, 17672864, 18306229 Closed in the default model.
MAR04676 | cytidine + dUTP => CMP + dUDP + H+ | cytosol | 2.7.1.48 | UCK1 or UCK2 or UCKL1 | 11306702, 9923963 Closed in the default model.
MAR04179 | CMP + H2O => cytidine + Pi | extracellular | 3.1.3.5 | ACP3 or NT5C2 or NT5C1A or NT5C3A or NT5C or NT5E or NT5C3B or RBAK or NT5C1B or NT5M or NT5C1B-RDH14 | 7479738 Closed in the default model.
MAR04192 | CTP + H2O => CDP + H+ + Pi | extracellular | 3.6.1.5 | ENTPD1 or ENTPD3 or ENTPD8 | 15652174, 16752921, 17095758
MAR04183 | CDP + H2O => CMP + H+ + Pi | extracellular | 3.6.1.5 | ENTPD1 or ENTPD3 or ENTPD8 | 15652174, 16752921, 17095758 Closed in the default model.
MAR04210 | H+ + PEP + UDP => pyruvate + UTP | cytosol | 2.7.1.40 | PKM or PKLR | 1009117, 7154942
MAR06627 | dTDP + H+ + PEP <=> dTTP + pyruvate | cytosol | 2.7.1.40 | PKM or PKLR | 8967971, 10585400
MAR06614 | dADP + dTTP => dATP + dTDP | cytosol | 2.7.4.6 | NME1-NME2 or NME3 or NME4 or NME5 or NME7 or NME6 or NME1 or NME2 | 3026468 Closed in the default model.
MAR04635 | ADP + dTTP => ATP + dTDP | cytosol | 2.7.4.6 | NME1-NME2 or NME3 or NME4 or NME5 or NME7 or NME6 or NME1 or NME2 | 132087 Closed in the default model.
MAR04006 | ADP + UTP => ATP + UDP | cytosol | 2.7.4.6 | NME1-NME2 or NME3 or NME4 or NME5 or NME7 or NME6 or NME1 or NME2 | 132087 Closed in the default model.
MAR04032 | ATP + NH3 + UTP => ADP + CTP + H+ + Pi | cytosol | 6.3.4.2 | CTPS2 or CTPS1 | 10064135, 7695960, 8365402, 932036 Closed in the default model.
MAR04028 | ADP + CTP => ATP + CDP | cytosol | 2.7.4.6 | NME1-NME2 or NME3 or NME4 or NME5 or NME7 or NME6 or NME1 or NME2 | 132087 Closed in the default model.
MAR04194 | ATP + glutamine + H2O + UTP => ADP + CTP + glutamate + 2 H+ + Pi | cytosol | 6.3.4.2 | CTPS2 or CTPS1 | 16820675, 932036 Closed in the default model.
MAR04211 | H2O + UTP => H+ + PPi + UMP | extracellular | 3.6.1.19 | ITPA | 15652174, 16752921, 17095758
MAR04346 | 5,6-Dihydrouracil + H2O => 3-ureidopropionate + H+ | cytosol | 3.5.2.2 | DPYSL2 or DPYSL3 or DPYS | 2827580 Closed in the default model.
MAR04470 | H+ + NADH + thymine => dihydrothymine + NAD+ | cytosol | 1.3.1.2 | DPYD | 1260500, 8615641
MAR04736 | dihydrothymine + H2O => 3-ureidoisobutyrate + H+ | cytosol | 3.5.2.2 | DPYS | 17065093 Closed in the default model.
MAR04819 | 3-ureidoisobutyrate + H+ + H2O => CO2 + D-3-amino-isobutanoate + NH3 | cytosol | 3.5.1.6 | UPB1 | 10542323, 3678231 Closed in the default model.
Beta-Ureidopropionase (D-3-Amino-Isobutanoate Forming) | 3-ureidoisobutyrate + 2 H+ + H2O => CO2 + D-3-amino-isobutanoate + NH4+ | cytosol | 3.5.1.6 | UPB1 | 11508704, 5773299 Closed in the default model.
MAR04471 | H+ + NADH + thymine => dihydrothymine + NAD+ | mitochondria | 1.3.1.2 | DPYD | 1260500, 8615641
MAR04472 | H+ + NADPH + thymine => dihydrothymine + NADP+ | cytosol | 1.3.1.2 | DPYD | 15450176
MAR04577 | orotidine-5-phosphate + PPi => orotate + PRPP | cytosol | 2.4.2.10 | UMPS | 6338005 Closed in the default model.
MAR04575 | (S)-dihydroorotate [cytosol] + ubiquinone [mitochondria] <=> orotate [cytosol] + ubiquinol [mitochondria] | several | 1.3.5.2, 1.3.1.14 | DHODH | 184741, 199900, 216313, 2540819, 3733756, 6186531, 7196415, 8925840, 9179295
MAR04608 | (S)-dihydroorotate + H2O <=> H+ + N-carbamoyl-L-aspartate | cytosol | 3.5.2.3 | CAD | 2903106, 4831620
MAR04672 | dCTP + H2O => dUTP + NH3 | cytosol | 3.5.4.13 | - | - Closed in the default model.
DUTP Diphosphatase | dUTP + H2O => dUMP + H+ + PPi | cytosol | - | - | - Closed in the default model.
MAR06622 | thioredoxin + UTP => dUTP + H2O + oxidized thioredoxin | nucleus | 1.17.4.1 | (RRM2B and TXN2 and RRM1 and RRM2) or (RRM2B and TXN and RRM1 and RRM2) | 6997299, 8483833
MAR06624 | deoxyuridine + dGTP => dGDP + dUMP + H+ | mitochondria | 2.7.1.21 | TK2 | 11812127 Closed in the default model.
MAR08072 | 2-deoxy-D-ribose-1-phosphate + H2O => deoxyribose + Pi | cytosol | - | - | - Closed in the default model.
MAR08637 | cytosine + H2O => NH3 + uracil | cytosol | - | - | -
2-Deoxyguanosine 5-Triphosphate Pyrophosphohydrolase | H2O + dGTP <=> H+ + PPi + dGMP | extracellular | 3.6.1.19 | ITPA | 15652174, 16752921, 17095758
DTTP Nucleotidohydrolase | H2O + dTTP => H+ + Pi + dTDP | extracellular | 3.6.1.39 | ENTPD1 or ENTPD3 or ENTPD8 | 1320895, 6097526, 6297538 Closed in the default model.
DTDP Diphosphohydrolase | H2O + dTDP => H+ + Pi + dTMP | extracellular | 3.6.1.5 | ENTPD1 or ENTPD3 or ENTPD8 | 15652174, 16752921, 17095758 Closed in the default model.

Genes: NME1-NME2, NME3, NME4, NME5, NME7, NME6, NME1, NME2, AGXT2, TXNRD2, TXNRD3, TXNRD1, UCK1, UCK2, NT5C2, NT5C1A, NT5C3A, NT5C, NT5E, NT5C3B, NT5C1B, NT5M, NT5C1B-RDH14, CMPK1, CTPS2, CTPS1, CAD, UMPS, ACP3, RBAK, ENTPD2, ENTPD1, ENTPD3, CANT1, ENTPD5, ENTPD8, ENTPD4, ENTPD6, ENPP3, NUDT14, ENPP1, FAM20B, FN3KRP, NOL9, FN3K, FGGY, PKM, PKLR, ITPA, UPRT, DPYD, DPYSL2, DPYSL3, DPYS, TYMP, PNP, DCK, AICDA, CDA, UPP2, UPP1, APOBEC4, DHODH, DTYMK, DUT, TYMS, UCKL1, UPB1, RRM2B, TXN2, RRM1, RRM2, TXN, TK1, TK2

Subsystem: Pyrimidine metabolism